Exchange and demand reactions in Bacillus subtilis subsp. subtilis str. 168
Subsystem of ah1_transposed_filled_constrained (YahyaFarooqi/AntiGEM), a genome-scale metabolic model of Bacillus subtilis subsp. subtilis str. 168. It holds 17 reactions.

Boundary reactions, extracellular space, leaves the system: Acetate; Allantoin; Glycolate.

Boundary reactions, extracellular space, both ways: Iron (Fe3+); D-Glucose; L-Glutamate; Calcium; Citrate; Sulfate; CO2; L-Tryptophan; H2O; Potassium; Magnesium; Ammonium; Phosphate.

Boundary reactions, extracellular space, enters the system: O2.